# Cardiolipin Biosynthesis CL(14:0/16:1(9Z)/22:5(4Z,7Z,10Z,13Z,16Z)/22:5(4Z,7Z,10Z,13Z,16Z)) (SMP0274670)

Organism: Mus musculus
Category: Metabolite Pathway / Metabolic

## Description
Cardiolipin (CL) is an important component of the inner mitochondrial membrane where it constitutes about 20% of the total lipid composition. It is essential for the optimal function of numerous enzymes that are involved in mitochondrial energy metabolism (Wikipedia). Cardiolipin biosynthesis occurs mainly in the mitochondria, but there also exists an alternative synthesis route for CDP-diacylglycerol that takes place in the endoplasmic reticulum. This second route may supplement this pathway. All membrane-localized enzymes are coloured dark green in the image. First, dihydroxyacetone phosphate (or glycerone phosphate) from glycolysis is used by the cytosolic enzyme glycerol-3-phosphate dehydrogenase [NAD(+)] to synthesize sn-glycerol 3-phosphate. Second, the mitochondrial outer membrane enzyme glycerol-3-phosphate acyltransferase esterifies an acyl-group to the sn-1 position of sn-glycerol 3-phosphate to form 1-acyl-sn-glycerol 3-phosphate (lysophosphatidic acid or LPA). Third, the enzyme 1-acyl-sn-glycerol-3-phosphate acyltransferase converts LPA into phosphatidic acid (PA or 1,2-diacyl-sn-glycerol 3-phosphate) by esterifying an acyl-group to the sn-2 position of the glycerol backbone. PA is then transferred to the inner mitochondrial membrane to continue cardiolipin synthesis. Fourth, magnesium-dependent phosphatidate cytidylyltransferase catalyzes the conversion of PA into CDP-diacylglycerol. Fifth, CDP-diacylglycerol--glycerol-3-phosphate 3-phosphatidyltransferase synthesizes phosphatidylglycerophosphate (PGP). Sixth, phosphatidylglycerophosphatase and protein-tyrosine phosphatase dephosphorylates PGP to form phosphatidylglycerol (PG). Last, cardiolipin synthase catalyzes the synthesis of cardiolipin by transferring a phosphatidyl group from a second CDP-diacylglycerol to PG. It requires a divalent metal cation cofactor.

## References
PMID 3027100, PMID 3755721, PMID 3015943, PMID 1721057, PMID 16682971, PMID 16141072